Roseibium_suaedae (AuReMe/HoloInteract): NADH repair
Organism: Roseibium suaedae
3 reactions and 1 gene.

reaction | equation | compartment | EC | gene rule | PMID
RXN-12753 | NADH + H2O → (S)-NADHX | cytosol | - | - | -
NAD(P)H-hydrate dehydratase | ATP + (S)-NADHX → H+ + phosphate + NADH + ADP | cytosol | - | BUA94_RS07410 | -
RXN-12754 | NADH + H2O → (R)-NADHX | cytosol | - | - | -